One subsystem of Generated by homology with MetaCyc database (JunGeng/Microbiota-D3), a genome-scale metabolic model of Ruminococcus bromii: 3 reactions and 5 genes.

1. 2,3-dihydroxy-3-methylvalerate hydro-lyase;(R)-2,3-dihydroxy-3-methylpentanoate dehydratase;dihydroxy-acid dehydratase, EC 4.2.1.9
   (R)-2,3-dihydroxy-3-methylpentanoate => (S)-3-methyl-2-oxopentanoate + H2O  (system)
   Genes: WP_092973814.1
   Rhea 27695; KEGG R05070

2. branched-chain-amino-acid aminotransferase;isoleucine transaminase;L-isoleucine:2-oxoglutarate aminotransferase, EC 2.6.1.42
   2-oxoglutarate + L-isoleucine <=> (S)-3-methyl-2-oxopentanoate + L-glutamate  (system)
   Genes: WP_092978682.1
   Rhea 24804; KEGG R02199

3. (S)-2-aceto-2-hydroxybutanoate synthase;acetohydroxybutanoate synthase;pyruvate:2-oxobutanoate acetaldehydetransferase (decarboxylating), EC 2.2.1.6
   2-oxobutanoate + H+ + pyruvate => (S)-2-aceto-2-hydroxybutanoate + CO2  (system)
   Genes: WP_092975015.1 or WP_092975018.1 or WP_092975171.1
   Rhea 27655; KEGG R08648

Subsystem: L-isoleucine biosynthesis IV